One subsystem of Model Exported from COBRA Toolbox (emilpaulitz/PCM), a genome-scale metabolic model of an organism or community that the file does not name: 12 reactions and 8 genes.

1. FMNH2:NADP+ oxidoreductase, EC 1.5.1.38, 1.5.1.39
   Nicotinamide adenine dinucleotide phosphate + Reduced FMN <-> Nicotinamide adenine dinucleotide phosphate - reduced + H+, proton + FMN; Riboflavin-5-phosphate  (chloroplast)
   Genes: Potri.007G057200 or Potri.005G112900
   Note: Evidence and GPR from Uniprot or BRENDA

2. FMN phosphatase; 3.1.3.102
   H2O, water + FMN; Riboflavin-5-phosphate -> Orthophosphate + 2 H+, proton + Riboflavin  (chloroplast)
   Genes: LOC9268251

3. GTP 7,8-8,9-dihydrolase (diphosphate-forming), EC 3.5.4.25
   4 H2O, water + Guanosine triphosphate <-> 2 Orthophosphate + Formate + H+, proton + 2,5-Diamino-6-(5-phospho-D-ribosylamino)pyrimidin-4(3H)-one  (chloroplast)
   Genes: LOC4329733 or LOC9270160 or lcl_NC_029263.1_prot_XP_025883103.1_2137

4. 5-amino-6-(5-phospho-D-ribitylamino)uracil phosphohydrolase, EC 3.1.3.104
   H2O, water + 5-Amino-6-(5'-phospho-D-ribitylamino)uracil <-> Orthophosphate + 2 H+, proton + 5-Amino-6-(1-D-ribitylamino)uracil  (chloroplast)
   Genes: LOC4347902

5. D-ribulose 5-phosphate formate-lyase (L-3,4-dihydroxybutan-2-one 4-phosphate-forming), EC 4.1.99.12
   H+, proton + Ribulose 5-phosphate -> Formate + L-3,4-Dihydroxybutan-2-one 4-phosphate  (chloroplast)
   Genes: LOC4329733 or LOC9270160 or lcl_NC_029263.1_prot_XP_025883103.1_2137

6. lumazine synthase; 2.5.1.78
   5-Amino-6-(1-D-ribitylamino)uracil + L-3,4-Dihydroxybutan-2-one 4-phosphate <-> 2 H2O, water + Orthophosphate + 2 H+, proton + 6,7-Dimethyl-8-(D-ribityl)lumazine  (chloroplast)

7. diaminohydroxyphosphoribosylaminopyrimidine deaminase; 3.5.4.26
   H2O, water + H+, proton + 2,5-Diamino-6-(5-phospho-D-ribosylamino)pyrimidin-4(3H)-one -> Ammonia + 5-Amino-6-(5'-phosphoribosylamino)uracil  (chloroplast)
   Genes: LOC9272088

8. aminodioxyphosphoribosylaminopyrimidine reductase; 1.1.1.193
   Nicotinamide adenine dinucleotide phosphate - reduced + H+, proton + 5-Amino-6-(5'-phosphoribosylamino)uracil -> Nicotinamide adenine dinucleotide phosphate + 5-Amino-6-(5'-phospho-D-ribitylamino)uracil  (chloroplast)

9. riboflavin kinase; 2.7.1.26
   Adenosine 5-triphosphate + H+, proton + Riboflavin -> Adenosine 5-diphosphate + FMN; Riboflavin-5-phosphate  (chloroplast)

10. FAD synthase; 2.7.7.2
   Adenosine 5-triphosphate + H+, proton + FMN; Riboflavin-5-phosphate -> Diphosphate, Pyrophosphate + FAD; Flavin adenine dinucleotide  (chloroplast)

11. riboflavin synthase; 2.5.1.9
   2 6,7-Dimethyl-8-(D-ribityl)lumazine -> 5-Amino-6-(1-D-ribitylamino)uracil + Riboflavin  (chloroplast)

12. riboflavin transporter
   Riboflavin [chloroplast] -> Riboflavin [cytosol]
   Note: Riboflavin produced in chloroplasts and metabolized in plastid, cytosol, mitochondrion according to Sandoval et al 2008 ( 10.1074/jbc.M803416200 )

Genes: LOC4329733, LOC9270160, lcl_NC_029263.1_prot_XP_025883103.1_2137, LOC4347902, LOC9272088, LOC9268251, Potri.007G057200, Potri.005G112900

Subsystem: Riboflavin metabolism